One subsystem of SRR9206504.asm1 (Gibbons-Lab/2021_microbiome_course_data), a genome-scale metabolic model of an organism or community that the file does not name: 132 reactions and 124 genes.
The model file names no subsystems; reactions are grouped by the subsystem or pathway that their identifiers have in BiGG, VMH, KEGG or MetaCyc, so a group may be only a fragment of its pathway.

1. S-Propane-1,2-diol facilitated transport
   (S)-Propane-1,2-diol [extracellular space] ⇌ (S)-Propane-1,2-diol [cytosol]
   Genes: k141_84_58

2. Lacaldehyde reductase (S-propane-1,2-diol forming), EC 1.1.1.77
   H+ + L-Lactaldehyde + NADH ⇌ (S)-Propane-1,2-diol + NAD+  (cytosol)
   Genes: k141_82_420

3. 1,3-propanediol dehydrogenase
   3-Hydroxypropanal + H+ + NADPH ⇌ 1,3-Propanediol + NADP+  (cytosol)
   Genes: k141_9_90

4. 2-dehydro-D-gluconate reductase (NADH)
   2-Dehydro-D-gluconate + H+ + NADH → D-Gluconate + NAD+  (cytosol)
   Genes: k141_86_334

5. 5-keto-D-gluconate 5-reductase
   D-Gluconate + NAD+ ⇌ 5-Dehydro-D-gluconate + H+ + NADH  (cytosol)
   Genes: k141_66_55

6. 5-dehydro-D-gluconate reductase, EC 1.1.1.69
   5-Dehydro-D-gluconate + H+ + NADPH → D-Gluconate + NADP+  (cytosol)
   Genes: k141_66_55

7. Gluconokinase, EC 2.7.1.12
   ATP + D-Gluconate → 6-Phospho-D-gluconate + ADP + H+  (cytosol)
   Genes: k141_67_9

8. L-idonate 5-dehydrogenase, EC 1.1.1.264, 1.1.1.366
   5-Dehydro-D-gluconate + H+ + NADH ⇌ L-Idonate + NAD+  (cytosol)

9. 2-dehydro-D-gluconate reductase (NADPH), EC 1.1.1.215
   2-Dehydro-D-gluconate + H+ + NADPH → D-Gluconate + NADP+  (cytosol)
   Genes: k141_86_334

10. Alpha-amylase
   1,4-alpha-D-glucan → Maltohexaose  (cytosol)
   Genes: k141_84_44

11. Amylomaltase (maltohexaose), EC 2.4.1.25
   Maltose + Maltohexaose → D-Glucose + Maltoheptaose  (cytosol)
   Genes: k141_61_178

12. Xylose isomerase, EC 5.3.1.5
   D-Glucose ⇌ D-Fructose  (cytosol)
   Genes: k141_88_145

13. Hexokinase (D-fructose:ATP), EC 2.7.1.1, 2.7.1.4
   ATP + D-Fructose → ADP + D-Fructose 6-phosphate + H+  (cytosol)
   Genes: k141_11_387 or k141_20_116 or k141_39_28 or k141_40_12 or k141_61_295

14. D-fructose 6-phosphate phosphatase
   D-Fructose 6-phosphate + H2O → D-Fructose + Phosphate  (cytosol)
   Genes: k141_82_2 or k141_84_36

15. Mannose-6-phosphate isomerase, EC 5.3.1.8
   D-Mannose 6-phosphate ⇌ D-Fructose 6-phosphate  (cytosol)
   Genes: k141_29_27 or k141_53_218 or k141_85_95

16. Maltodextrin glucosidase (maltoheptaose), EC 3.2.1.20
   H2O + Maltoheptaose → D-Glucose + Maltohexaose  (cytosol)
   Genes: k141_11_121 or k141_84_44

17. Maltodextrin glucosidase (maltohexaose), EC 3.2.1.20
   H2O + Maltohexaose → D-Glucose + Maltopentaose  (cytosol)
   Genes: k141_11_121 or k141_84_44

18. Amylomaltase (maltopentaose), EC 2.4.1.25
   Maltose + Maltopentaose → D-Glucose + Maltohexaose  (cytosol)
   Genes: k141_61_178

19. Maltodextrin phosphorylase (maltohexaose), EC 2.4.1.1
   Maltohexaose + Phosphate ⇌ D-Glucose 1-phosphate + Maltopentaose  (cytosol)
   Genes: k141_9_9

20. Maltodextrin phosphorylase (maltopentaose), EC 2.4.1.1
   Maltopentaose + Phosphate ⇌ D-Glucose 1-phosphate + Maltotetraose  (cytosol)
   Genes: k141_9_9

21. Maltodextrin phosphorylase (maltoheptaose), EC 2.4.1.1
   Maltoheptaose + Phosphate ⇌ D-Glucose 1-phosphate + Maltohexaose  (cytosol)
   Genes: k141_9_9

22. Phosphoglucomutase, EC 5.4.2.2, 5.4.2.5, 5.4.2.8
   D-Glucose 1-phosphate ⇌ D-Glucose 6-phosphate  (cytosol)
   Genes: k141_32_28 or k141_54_49 or k141_61_279 or k141_82_80 or k141_91_115

23. Alpha,alpha-trehalose-phosphate synthase (UDP-forming), EC 2.4.1.15
   D-Glucose 6-phosphate + UDPglucose → H+ + Alpha,alpha'-Trehalose 6-phosphate + UDP  (cytosol)
   Genes: k141_78_18

24. Trehalose-6-phosphate hydrolase, EC 3.2.1.122, 3.2.1.93
   H2O + Alpha,alpha'-Trehalose 6-phosphate → D-Glucose 6-phosphate + D-Glucose  (cytosol)
   Genes: k141_82_349 or k141_85_71

25. Trehalose-phosphatase, EC 3.1.3.12
   H2O + Alpha,alpha'-Trehalose 6-phosphate → Phosphate + Trehalose  (cytosol)
   Genes: k141_78_18 or k141_82_314

26. Maltose trehalose isomerase, EC 5.4.99.16
   Trehalose ⇌ Maltose  (cytosol)
   Genes: k141_85_71

27. Amylomaltase (maltotriose), EC 2.4.1.25
   Maltose + Maltotriose → D-Glucose + Maltotetraose  (cytosol)
   Genes: k141_61_178

28. Amylomaltase (maltotetraose), EC 2.4.1.25
   Maltose + Maltotetraose → D-Glucose + Maltopentaose  (cytosol)
   Genes: k141_61_178

29. Maltodextrin glucosidase (maltopentaose), EC 3.2.1.20, 3.2.1.74
   H2O + Maltopentaose → D-Glucose + Maltotetraose  (cytosol)
   Genes: k141_11_121 or k141_84_44

30. Maltodextrin glucosidase (maltotetraose)
   H2O + Maltotetraose → D-Glucose + Maltotriose  (cytosol)
   Genes: k141_11_121 or k141_84_43 or k141_84_44

31. Maltodextrin glucosidase (maltotriose), EC 3.2.1.20
   H2O + Maltotriose → D-Glucose + Maltose  (cytosol)
   Genes: k141_11_121 or k141_84_43 or k141_84_44 or k141_91_212

32. N-acetylmuramate 6-phosphate hydrolase, EC 4.2.1.126
   N-acetylmuramate 6-phosphate + H2O → N-Acetyl-D-glucosamine 6-phosphate + D-Lactate  (cytosol)
   Genes: k141_82_268

33. N-acetylglucosamine-6-phosphate deacetylase, EC 3.5.1.25
   N-Acetyl-D-glucosamine 6-phosphate + H2O → Acetate + D-Glucosamine 6-phosphate  (cytosol)
   Genes: k141_53_97 or k141_53_98 or k141_82_221

34. Glucosamine-6-phosphate deaminase, EC 3.5.99.6
   D-Glucosamine 6-phosphate + H2O → D-Fructose 6-phosphate + Ammonium  (cytosol)
   Genes: k141_91_269

35. N-acetylmannosamine 6-phosphate epimerase, EC 5.1.3.9
   N-Acetyl-D-mannosamine 6-phosphate ⇌ N-Acetyl-D-glucosamine 6-phosphate  (cytosol)

36. N-Acetylneuraminate lyase, EC 4.1.3.3
   N-Acetylneuraminate → N-Acetyl-D-mannosamine + Pyruvate  (cytosol)
   Genes: k141_34_140

37. N-acetyl-D-mannosamine kinase, EC 2.7.1.60
   N-Acetyl-D-mannosamine + ATP → N-Acetyl-D-mannosamine 6-phosphate + ADP + H+  (cytosol)
   Genes: k141_11_60 or k141_39_28

38. 2-dehydro-3-deoxy-6-phosphogalactonate aldolase, EC 4.1.2.21, 4.1.2.55
   2-Dehydro-3-deoxy-D-galactonate 6-phosphate ⇌ Glyceraldehyde 3-phosphate + Pyruvate  (cytosol)

39. Tagatose-bisphosphate aldolase, EC 4.1.2.40
   D-Tagatose 1,6-biphosphate ⇌ Dihydroxyacetone phosphate + Glyceraldehyde 3-phosphate  (cytosol)
   Genes: k141_85_38

40. Alkaline phosphatase, EC 3.1.3.1, 3.1.3.2
   Dihydroxyacetone phosphate + H2O → Dihydroxyacetone + Phosphate  (cytosol)
   Genes: k141_28_43 or k141_82_351

41. Dihydroxyacetone phosphotransferase, EC 2.7.1.121
   Dihydroxyacetone + Phosphoenolpyruvate → Dihydroxyacetone phosphate + Pyruvate  (cytosol)
   Genes: k141_53_117

42. L-fuculose 1-phosphate aldolase, EC 4.1.2.17
   L-Fuculose 1-phosphate ⇌ Dihydroxyacetone phosphate + L-Lactaldehyde  (cytosol)
   Genes: k141_29_17

43. Glycerol-3-phosphate dehydrogenase (NADP), EC 1.1.1.94
   Glycerol 3-phosphate + NADP+ ⇌ Dihydroxyacetone phosphate + H+ + NADPH  (cytosol)
   Genes: k141_61_283

44. Rhamnulose-1-phosphate aldolase, EC 4.1.2.19
   L-Rhamnulose 1-phosphate ⇌ Dihydroxyacetone phosphate + L-Lactaldehyde  (cytosol)
   Genes: k141_82_416 or k141_82_419

45. Methylisocitrate lyase, EC 4.1.3.30
   Methylisocitrate ⇌ Pyruvate + Succinate  (cytosol)

46. 3-oxoacid CoA-transferase (Succinyl-CoA: 3-methylbutanoate)
   3-Methylbutanoic acid + Succinyl-CoA ⇌ Isovaleryl-CoA + Succinate  (cytosol)
   Genes: k141_66_94

47. 3-Methylbutanoyl-CoA:(acceptor) 2,3-oxidoreductase, EC 1.3.8.4, 1.3.8.7, 1.3.99.10
   FAD + Isovaleryl-CoA ⇌ 3-Methylbut-2-enoyl-CoA + FADH2  (cytosol)

48. Propanoyl-CoA: succinate CoA-transferase, EC 2.8.3.1
   Propanoyl-CoA + Succinate → Propionate (n-C3:0) + Succinyl-CoA  (cytosol)
   Genes: k141_66_94

49. Acetate-CoA ligase (ADP-forming), EC 6.2.1.13
   ATP + CoA + Propionate (n-C3:0) → ADP + Phosphate + Propanoyl-CoA  (cytosol)
   Genes: k141_82_408

50. 2-methylcitrate synthase, EC 2.3.3.5
   H2O + Oxaloacetate + Propanoyl-CoA → 2-Methylcitrate + CoA + H+  (cytosol)
   Genes: k141_33_135

51. 2-methylcitrate dehydratase, EC 4.2.1.79
   2-Methylcitrate → Cis-2-Methylaconitate + H2O  (cytosol)

52. 2-methylisocitrate dehydratase, EC 4.2.1.99
   Cis-2-Methylaconitate + H2O ⇌ Methylisocitrate  (cytosol)
   Genes: k141_33_137

53. Phosphate acetyltransferase, EC 2.3.1.222, 2.3.1.8
   Phosphate + Propanoyl-CoA → CoA + Propanoyl phosphate  (cytosol)
   Genes: k141_33_52 or k141_82_313

54. Propionate kinase, EC 2.7.2.15
   ADP + Propanoyl phosphate ⇌ ATP + Propionate (n-C3:0)  (cytosol)
   Genes: k141_82_314

55. Methylmalonyl-CoA mutase
   Succinyl-CoA → (S)-Methylmalonyl-CoA  (cytosol)
   Genes: k141_33_166

56. Methylmalonyl-CoA decarboxylase, EC 4.1.1.41, 4.1.1.9
   H+ + (S)-Methylmalonyl-CoA → CO2 + Propanoyl-CoA  (cytosol)
   Genes: k141_85_43

57. Methylmalonyl-CoA epimerase, EC 5.1.99.1
   (R)-Methylmalonyl-CoA ⇌ (S)-Methylmalonyl-CoA  (cytosol)
   Genes: k141_85_44

58. Methylmalonyl-CoA mutase, EC 5.4.99.2
   Succinyl-CoA → (R)-Methylmalonyl-CoA  (cytosol)
   Genes: k141_33_166 or (k141_33_166 and k141_33_167)

59. Alcohol dehydrogenase (glycerol), EC 1.1.1.21, 1.1.1.72
   D-Glyceraldehyde + H+ + NADH ⇌ Glycerol + NAD+  (cytosol)
   Genes: k141_37_20 or k141_5_32 or k141_82_238 or k141_82_420

60. Glycerol kinase, EC 2.7.1.30
   ATP + Glycerol → ADP + Glycerol 3-phosphate + H+  (cytosol)
   Genes: k141_67_9 or k141_9_20

61. Glycerol-3-phosphatase, EC 3.1.3.2, 3.1.3.21
   Glycerol 3-phosphate + H2O → Glycerol + Phosphate  (cytosol)
   Genes: k141_84_36

62. Alcohol dehydrogenase (butanol), EC 1.1.1.-
   Butanol + NAD+ ⇌ Butanal + H+ + NADH  (cytosol)
   Genes: k141_82_420

63. Aldehyde dehydrogenase (butanal, NAD)
   Butanal + H2O + NAD+ → Butyrate (n-C4:0) + 2 H+ + NADH  (cytosol)

64. Aldehyde dehydrogenase (propanal, NADP)
   H2O + NADP+ + Propanal → 2 H+ + NADPH + Propionate (n-C3:0)  (cytosol)
   Genes: k141_9_90

65. Altronate hydrolase, EC 4.2.1.7
   D-Altronate → 2-Dehydro-3-deoxy-D-gluconate + H2O  (cytosol)
   Genes: k141_9_39

66. 2-dehydro-3-deoxygluconokinase, EC 2.7.1.178, 2.7.1.45
   2-Dehydro-3-deoxy-D-gluconate + ATP → 2-Dehydro-3-deoxy-D-gluconate 6-phosphate + ADP + H+  (cytosol)
   Genes: k141_9_41

67. L-fucose isomerase, EC 5.3.1.3
   D Arabinose ⇌ D-Ribulose  (cytosol)
   Genes: k141_9_22

68. L-arabinose isomerase, EC 5.3.1.4, 5.3.1.5
   L-Arabinose ⇌ L-Ribulose  (cytosol)
   Genes: k141_29_16

69. L-ribulokinase (L-ribulose), EC 2.7.1.16
   ATP + L-Ribulose → ADP + H+ + L-Ribulose 5-phosphate  (cytosol)
   Genes: k141_29_15 or k141_88_146

70. L-ribulose-phosphate 4-epimerase, EC 5.1.3.4
   L-Ribulose 5-phosphate ⇌ D-Xylulose 5-phosphate  (cytosol)
   Genes: k141_29_17 or k141_91_111

71. 3,5-cyclic-nucleotide phosphodiesterase
   Cyclic diguanosine monophosphate + H2O → 5-Phosphoguanylyl(3->5)guanosine + H+  (cytosol)
   Genes: k141_11_51 or k141_34_17 or k141_78_11 or k141_85_93 or k141_86_129

72. 2,4-dihydroxyhept-2-ene-1,7-dioic acid aldolase, EC 4.1.2.52
   2,4-Dihydroxyhept-2-enedioate → Pyruvate + Succinic semialdehyde  (cytosol)

73. 2,5-diketo-D-gluconate reductase
   2,5-diketo-D-gluconate + H+ + NADPH → 2-Dehydro-L-gulonate + NADP+  (cytosol)
   Genes: k141_34_60 or k141_51_57

74. 2-Dehydro-L-gulonate reductase to gluconate (NADH)
   2-Dehydro-L-gulonate + H+ + NADH → D-Gluconate + NAD+  (cytosol)
   Genes: k141_86_334

75. 2-Dehydro-L-gulonate reductase to gluconate (NADPH)
   2-Dehydro-L-gulonate + H+ + NADPH → D-Gluconate + NADP+  (cytosol)
   Genes: k141_86_334

76. 2-dehydro-L-gulonate reductase (NADH)
   2-Dehydro-L-gulonate + H+ + NADH → L-Idonate + NAD+  (cytosol)
   Genes: k141_86_334

77. 2-dehydro-L-gulonate reductase (NADPH)
   2-Dehydro-L-gulonate + H+ + NADPH → L-Idonate + NADP+  (cytosol)
   Genes: k141_86_334

78. 2,5-diketo-D-gluconate reductase (NADH)
   2,5-diketo-D-gluconate + H+ + NADH → 5-Dehydro-D-gluconate + NAD+  (cytosol)
   Genes: k141_86_334

79. 2,5-diketo-D-gluconate reductase (NADPH), EC 1.1.1.215
   2,5-diketo-D-gluconate + H+ + NADPH → 5-Dehydro-D-gluconate + NADP+  (cytosol)
   Genes: k141_86_334

80. Deoxyribokinase, EC 2.7.1.15
   ATP + Deoxyribose → 2-Deoxy-D-ribose 5-phosphate + ADP + H+  (cytosol)
   Genes: k141_11_387

81. Deoxyribose-phosphate aldolase, EC 4.1.2.4
   2-Deoxy-D-ribose 5-phosphate → Acetaldehyde + Glyceraldehyde 3-phosphate  (cytosol)
   Genes: k141_66_7 or k141_67_7

82. Aldehyde dehydrogenase (acetaldehyde, NADP), EC 1.2.1.-, 1.2.1.4, 1.2.1.5
   Acetaldehyde + H2O + NADP+ → Acetate + 2 H+ + NADPH  (cytosol)
   Genes: k141_29_69 or k141_34_89 or k141_9_90

83. D(-)-tartrate dehydratase, EC 4.2.1.81
   D-tartrate → H2O + Oxaloacetate  (cytosol)
   Genes: k141_61_82

84. D-fructose 1-phosphate phosphatase
   D-Fructose 1-phosphate + H2O → D-Fructose + Phosphate  (cytosol)
   Genes: k141_82_2 or k141_84_36

85. L-fucose isomerase, EC 5.3.1.3
   L-Fucose ⇌ L-fuculose  (cytosol)
   Genes: k141_9_22

86. L-fuculokinase, EC 2.7.1.51
   ATP + L-fuculose → ADP + L-Fuculose 1-phosphate + H+  (cytosol)

87. Beta-fructofuranosidase, EC 3.2.1.26
   H2O + Sucrose 6-phosphate → D-Fructose + D-Glucose 6-phosphate  (cytosol)
   Genes: k141_40_15

88. Galactarate dehydratase, EC 4.2.1.42
   D-Galactarate → 5-Dehydro-4-deoxy-D-glucarate + H2O  (cytosol)
   Genes: k141_84_40 or k141_9_39

89. 5-dehydro-4-deoxyglucarate aldolase, EC 4.1.2.20
   5-Dehydro-4-deoxy-D-glucarate → 2-Hydroxy-3-oxopropanoate + Pyruvate  (cytosol)

90. Hydroxypyruvate isomerase, EC 5.3.1.22
   Hydroxypyruvate ⇌ 2-Hydroxy-3-oxopropanoate  (cytosol)

91. Galactonate dehydratase, EC 4.2.1.140, 4.2.1.6
   D-Galactonate → 2-Dehydro-3-deoxy-D-galactonate + H2O  (cytosol)

92. 2-dehydro-3-deoxygalactonokinase, EC 2.7.1.178, 2.7.1.58
   2-Dehydro-3-deoxy-D-galactonate + ATP → 2-Dehydro-3-deoxy-D-galactonate 6-phosphate + ADP + H+  (cytosol)

93. Aldose-1-epimerase, EC 5.1.3.3
   Beta D-Galactose → D-Galactose  (periplasm)
   Genes: k141_82_168

94. A-galactosidase (melibiose), EC 3.2.1.22
   H2O + Melibiose → D-Galactose + D-Glucose  (cytosol)
   Genes: k141_11_121 or k141_51_72 or k141_66_147 or k141_82_73

95. Galactokinase, EC 2.7.1.6
   ATP + D-Galactose ⇌ ADP + Alpha-D-Galactose 1-phosphate + H+  (cytosol)
   Genes: k141_29_24

96. Galactitol-1-phosphate dehydrogenase, EC 1.1.1.251
   Galactitol 1-phosphate + NAD+ ⇌ H+ + NADH + D-Tagatose 6-phosphate  (cytosol)
   Genes: k141_82_238

97. Phosphofructokinase, EC 2.7.1.11, 2.7.1.144, 2.7.1.56
   ATP + D-Tagatose 6-phosphate → ADP + H+ + D-Tagatose 1,6-biphosphate  (cytosol)
   Genes: k141_33_128 or k141_61_54 or k141_82_8

98. Glucuronate isomerase (D-galacturonate), EC 5.3.1.12
   D-Galacturonate ⇌ D-Tagaturonate  (cytosol)
   Genes: k141_88_125

99. Tagaturonate reductase, EC 1.1.1.58
   D-Altronate + NAD+ ⇌ H+ + NADH + D-Tagaturonate  (cytosol)
   Genes: k141_88_123

100. Hydroxypyruvate reductase (NADH), EC 1.1.1.26, 1.1.1.29, 1.1.1.81
   H+ + Hydroxypyruvate + NADH → (R)-Glycerate + NAD+  (cytosol)
   Genes: k141_32_3 or k141_82_13 or k141_86_334 or k141_91_43

101. Hydroxypyruvate reductase (NADPH), EC 1.1.1.79, 1.1.1.81
   H+ + Hydroxypyruvate + NADPH → (R)-Glycerate + NADP+  (cytosol)
   Genes: k141_82_13 or k141_86_334

102. B-galactosidase, EC 3.2.1.108, 3.2.1.23
   H2O + Lactose → D-Galactose + D-Glucose  (cytosol)
   Genes: k141_11_424 or k141_64_8 or k141_65_28 or k141_82_194 or k141_85_107 or k141_86_36

103. B-galactosidase, EC 3.2.1.108, 3.2.1.23
   H2O + Lactose → D-Galactose + D-Glucose  (periplasm)
   Genes: k141_11_156 or k141_11_424 or k141_82_207

104. Lyxose isomerase, EC 5.3.1.-
   L-Lyxose → L-Xylulose  (cytosol)
   Genes: k141_82_417

105. L-xylulokinase, EC 2.7.1.53
   ATP + L-Xylulose → ADP + H+ + L-Xylulose 5-phosphate  (cytosol)

106. L-xylulose 5-phosphate 3-epimerase, EC 5.-.-.-, 5.1.3.22
   L-Xylulose 5-phosphate → L-Ribulose 5-phosphate  (cytosol)

107. Malate decarboxylating oxidoreductase (decarboxylating), EC 1.1.1.83
   D-Malate + NAD+ → CO2 + NADH + Pyruvate  (cytosol)
   Genes: k141_60_6

108. Mannonate oxidoreductase, EC 1.1.1.57
   D-Mannonate + NAD+ ⇌ D-Fructuronate + H+ + NADH  (cytosol)
   Genes: k141_37_94

109. Glucuronate isomerase (D-glucuronate), EC 5.3.1.12
   D-Glucuronate ⇌ D-Fructuronate  (cytosol)
   Genes: k141_88_125

110. 1-O-Methyl-Beta-D-glucuronidase
   H2O + 1-O-methyl-Beta-D-glucuronate → D-Glucuronate + Methanol  (cytosol)
   Genes: k141_11_342

111. Alcohol dehydrogenase (methanol), EC 1.1.1.244
   Methanol + NAD+ ⇌ Formaldehyde + H+ + NADH  (cytosol)
   Genes: k141_33_56 or k141_82_420

112. D-mannonate hydrolyase, EC 4.2.1.8
   D-Mannonate → 2-Dehydro-3-deoxy-D-gluconate + H2O  (cytosol)
   Genes: k141_34_88 or k141_51_19 or k141_51_53

113. 2-Oxobutanoate formate lyase, EC 2.3.1.54
   2-Oxobutanoate + CoA → Formate + Propanoyl-CoA  (cytosol)
   Genes: k141_84_82 or k141_86_126 or (k141_84_81 and k141_84_82)

114. Phosphoglycolate phosphatase, EC 3.1.3.18
   2-Phosphoglycolate + H2O → Glycolate + Phosphate  (cytosol)
   Genes: k141_21_11 or k141_53_76 or k141_54_49

115. Phosphomannomutase, EC 5.4.2.8
   D-Mannose 1-phosphate ⇌ D-Mannose 6-phosphate  (cytosol)
   Genes: k141_32_28 or k141_91_115

116. Mannose 6-phosphate phosphatase
   H2O + D-Mannose 6-phosphate → D-Mannose + Phosphate  (cytosol)
   Genes: k141_82_2 or k141_84_36

117. Hexokinase (D-mannose:ATP), EC 2.7.1.1, 2.7.1.7
   ATP + D-Mannose → ADP + H+ + D-Mannose 6-phosphate  (cytosol)
   Genes: k141_20_116 or k141_39_28

118. Propane-1,2-diol:NADP+ 1-oxidoreductase, EC 1.1.1
   H+ + D-Lactaldehyde + NADPH → (R)-Propane-1,2-diol + NADP+  (cytosol)
   Genes: k141_51_57

119. Phosphopentomutase, EC 5.4.2.2, 5.4.2.7
   Alpha-D-Ribose 1-phosphate ⇌ Alpha-D-Ribose 5-phosphate  (cytosol)
   Genes: k141_32_28 or k141_91_115

120. Ribose 5-phosphate phosphatase
   H2O + Alpha-D-Ribose 5-phosphate → Phosphate + D-Ribose  (cytosol)
   Genes: k141_82_2 or k141_84_36

121. Ribokinase, EC 2.7.1.15
   ATP + D-Ribose → ADP + H+ + Alpha-D-Ribose 5-phosphate  (cytosol)
   Genes: k141_11_387

122. L-rhamnose isomerase, EC 5.3.1.14
   L-Rhamnose ⇌ L-Rhamnulose  (cytosol)
   Genes: k141_82_417

123. Rhamnulokinase, EC 2.7.1.5
   ATP + L-Rhamnulose → ADP + H+ + L-Rhamnulose 1-phosphate  (cytosol)
   Genes: k141_82_416

124. Sucrose hydrolyzing enzyme, EC 2.4.1.10, 2.4.1.4, 2.4.1.9, 3.2.1.10, 3.2.1.20, 3.2.1.26, 3.2.1.48
   H2O + Sucrose → D-Fructose + D-Glucose  (cytosol)
   Genes: k141_40_15 or k141_84_44

125. UDPglucose 4-epimerase, EC 5.1.3.2
   UDPglucose ⇌ UDPgalactose  (cytosol)
   Genes: k141_53_142 or k141_53_159 or k141_53_184 or k141_53_239 or k141_86_130

126. UDP-D-glucuronate pyrophosphohydrolase (periplasm)
   H2O + UDP-D-glucuronate → D-Glucuronate 1-phosphate + 2 H+ + UMP  (periplasm)
   Genes: k141_11_57

127. Glucuronate 1-phosphate phosphatase (periplasm)
   D-Glucuronate 1-phosphate + H2O → D-Glucuronate + Phosphate  (periplasm)

128. Acyl-CoA dehydrogenase (pentanoyl-CoA)
   FAD + Pentanoyl-CoA ⇌ FADH2 + Pent-2-enoyl-CoA  (cytosol)
   Genes: k141_44_50

129. Xylose isomerase, EC 5.3.1.5
   D-Xylose ⇌ D-Xylulose  (cytosol)
   Genes: k141_88_145

130. Xylulokinase, EC 2.7.1.17
   ATP + D-Xylulose → ADP + H+ + D-Xylulose 5-phosphate  (cytosol)
   Genes: k141_29_15 or k141_67_9 or k141_88_146

131. Phenylacetate-CoA ligase, EC 6.2.1.30
   ATP + CoA + Phenylacetic acid → AMP + Phenylacetyl-CoA + Diphosphate  (cytosol)
   Genes: k141_53_205

132. Phenylacetyl-CoA thioesterase
   H2O + Phenylacetyl-CoA → CoA + H+ + Phenylacetic acid  (cytosol)

Genes: k141_84_58, k141_9_90, k141_86_334, k141_66_55, k141_84_44, k141_82_408, k141_82_268, k141_34_140, k141_53_97, k141_53_98, k141_82_221, k141_33_56, k141_82_420, k141_37_20, k141_5_32, k141_82_238, k141_29_69, k141_34_89, k141_28_43, k141_82_351, k141_9_39, k141_61_178, k141_11_60, k141_39_28, k141_9_22, k141_29_16, k141_11_51, k141_34_17, k141_78_11, k141_85_93, k141_86_129, k141_9_41, k141_53_117, k141_34_60, k141_51_57, k141_11_387, k141_66_7, k141_67_7, k141_61_82, k141_82_2, k141_84_36, k141_29_17, k141_40_15, k141_61_283, k141_91_269, k141_84_40, k141_29_24, k141_82_168, k141_11_121, k141_51_72, k141_66_147, k141_82_73, k141_67_9, k141_9_20, k141_88_125, k141_20_116, k141_40_12, k141_61_295, k141_32_3, k141_82_13, k141_91_43, k141_11_424, k141_64_8, k141_65_28, k141_82_194, k141_85_107, k141_86_36, k141_11_156, k141_82_207, k141_82_417, k141_60_6, k141_29_27, k141_53_218, k141_85_95, k141_37_94, k141_33_135, k141_11_342, k141_33_137, k141_84_43, k141_91_212, k141_9_9, k141_85_43, k141_85_44, k141_33_166, k141_33_167, k141_34_88, k141_51_19, k141_51_53, k141_85_71, k141_84_82, k141_86_126, k141_84_81, k141_66_94, k141_53_205, k141_33_128, k141_61_54, k141_82_8, k141_21_11, k141_53_76, k141_54_49, k141_32_28, k141_61_279, k141_82_80, k141_91_115, k141_82_314, k141_33_52, k141_82_313, k141_29_15, k141_88_146, k141_91_111, k141_82_416, k141_82_419, k141_88_123, k141_85_38, k141_82_349, k141_78_18, k141_53_142, k141_53_159, k141_53_184, k141_53_239, k141_86_130, k141_11_57, k141_44_50, k141_88_145

Subsystem: Alternate Carbon Metabolism